Phenylalanine, tyrosine and tryptophan biosynthesis in Homo sapiens
Subsystem of blankName (saracardoso/Metabolic_Models), a genome-scale metabolic model of Homo sapiens. It holds 106 reactions and 109 genes.

1. MAR03940, EC 1.14.16.1
   O2 + phenylalanine + tetrahydrobiopterin -> dihydrobiopterin + H2O + tyrosine  (cytosol)
   Genes: PAH
   Evidence: PMID 3298976, 4074362
   KEGG R01795; MetaNetX MNXR102632, MNXR107174 Closed in the default model.

2. MAR06728, EC 1.14.16.2
   O2 + tetrahydrobiopterin + tyrosine -> dihydrobiopterin + H2O + L-dopa  (cytosol)
   Genes: TH
   KEGG R01815; MetaNetX MNXR107188 Closed in the default model.

3. MAR06730, EC 2.1.1.6
   L-dopa + SAM -> 3-O-methyldopa + H+ + SAH  (cytosol)
   Genes: COMT or LRRC51 or TOMT
   Evidence: PMID 12075857
   MetaNetX MNXR103612

4. MAR06731, EC 4.1.1.28
   H+ + L-dopa -> CO2 + dopamine  (cytosol)
   Genes: DDC
   Rhea 12273, 12272; KEGG R02080; MetaNetX MNXR107302

5. MAR06738
   H2O + salsolinol-1-carboxylate <-> dopamine + pyruvate  (cytosol)
   Evidence: PMID 10556560, 10556560, 8891914, 8891914, 8891914, 10556560
   MetaNetX MNXR103574

6. MAR06741, EC 1.14.17.1
   ascorbate + dopamine + O2 -> dehydroascorbic acid + H2O + noradrenaline  (cytosol)
   Genes: DBH
   KEGG R02535; MetaNetX MNXR97750 Closed in the default model.

7. MAR06742
   4,6,7-trihydroxy-1,2,3,4-tetrahydroisoquinoline + H2O <-> formaldehyde + noradrenaline  (cytosol)
   Evidence: PMID 8891913
   MetaNetX MNXR103619

8. MAR06743, EC 2.1.1.28
   noradrenaline + SAM -> adrenaline + H+ + SAH  (cytosol)
   Genes: PNMT
   KEGG R02533; MetaNetX MNXR107565 Closed in the default model.

9. MAR06745, EC 1.4.3.4
   adrenaline + H2O + O2 -> 3,4-dihydroxymandelaldehyde + H2O2 + methylamine  (cytosol)
   Genes: MAOB or MAOA
   KEGG R02919; MetaNetX MNXR107825

10. MAR06753, EC 1.2.1.5
   3,4-dihydroxymandelaldehyde + H2O + NAD+ -> 3,4-dihydroxymandelate + 2 H+ + NADH  (cytosol)
   Genes: ALDH3B1 or ALDH3A1 or ALDH3B2 or ALDH1A3
   Evidence: PMID 10424772, 11958479, 3466164
   KEGG R04882; MetaNetX MNXR109188, MNXR94840 Closed in the default model.

11. MAR06755, EC 2.1.1.6
   3,4-dihydroxymandelate + SAM <-> H+ + SAH + vanillylmandelate  (cytosol)
   Genes: COMT or LRRC51 or TOMT
   KEGG R04887; MetaNetX MNXR109193

12. MAR06754, EC 1.2.1.5
   3,4-dihydroxymandelaldehyde + H2O + NADP+ -> 3,4-dihydroxymandelate + 2 H+ + NADPH  (cytosol)
   Genes: ALDH3B1 or ALDH3A1 or ALDH3B2 or ALDH1A3
   Evidence: PMID 11790142, 12604221
   KEGG R04883; MetaNetX MNXR109189, MNXR94841

13. MAR06756, EC 1.1.1.1
   3,4-dihydroxymandelaldehyde + H+ + NADH <-> 3,4-dihydroxyphenylethyleneglycol + NAD+  (cytosol)
   Genes: ADHFE1 or ADH6 or ADH1A or ADH7 or ADH1B or ADH5 or ADH4 or ADH1C
   Rhea 31150, 31147; KEGG R04880; MetaNetX MNXR94833

14. MAR06746, EC 2.1.1.6
   adrenaline + SAM -> H+ + L-metanephrine + SAH  (cytosol)
   Genes: COMT or LRRC51 or TOMT
   KEGG R02920; MetaNetX MNXR107826

15. MAR06747, EC 1.4.3.4
   H2O + L-metanephrine + O2 -> 3-methoxy-4-hydroxyphenylglycolaldehyde + H2O2 + methylamine  (cytosol)
   Genes: MAOB or MAOA
   KEGG R04894; MetaNetX MNXR109199 Closed in the default model.

16. MAR06748, EC 1.2.1.5
   3-methoxy-4-hydroxyphenylglycolaldehyde + H2O + NAD+ -> 2 H+ + NADH + vanillylmandelate  (cytosol)
   Genes: ALDH3B1 or ALDH3A1 or ALDH3B2 or ALDH1A3
   Evidence: PMID 17379813, 18621017
   KEGG R04891; MetaNetX MNXR109196, MNXR94928 Closed in the default model.

17. MAR06749, EC 1.2.1.5
   3-methoxy-4-hydroxyphenylglycolaldehyde + H2O + NADP+ -> 2 H+ + NADPH + vanillylmandelate  (cytosol)
   Genes: ALDH3B1 or ALDH3A1 or ALDH3B2 or ALDH1A3
   Evidence: PMID 17379813, 18621017
   KEGG R04892; MetaNetX MNXR109197, MNXR94929 Closed in the default model.

18. MAR06750, EC 2.1.1.6
   noradrenaline + SAM -> H+ + normetanephrine + SAH  (cytosol)
   Genes: COMT or LRRC51 or TOMT
   KEGG R02534; MetaNetX MNXR104267

19. MAR06751, EC 1.4.3.4
   H2O + normetanephrine + O2 -> 3-methoxy-4-hydroxyphenylglycolaldehyde + H+ + H2O2 + NH3  (cytosol)
   Genes: MAOB or MAOA
   KEGG R04893; MetaNetX MNXR101405, MNXR109198 Closed in the default model.

20. MAR06752, EC 1.4.3.4
   H2O + noradrenaline + O2 -> 3,4-dihydroxymandelaldehyde + H+ + H2O2 + NH3  (cytosol)
   Genes: MAOB or MAOA
   KEGG R02532; MetaNetX MNXR94988

21. MAR06758, EC 1.4.3.4, 1.4.3.6, 1.4.3.21, 1.4.3.22
   dopamine + H2O + O2 -> 3,4-dihydroxyphenylacetaldehyde + H+ + H2O2 + NH3  (cytosol)
   Genes: AOC1 or MAOB or AOC3 or AOC2 or MAOA
   KEGG R04300; MetaNetX MNXR94989

22. MAR06760, EC 1.2.1.5
   3,4-dihydroxyphenylacetaldehyde + H2O + NAD+ -> 3,4-dihydroxyphenylacetate + 2 H+ + NADH  (cytosol)
   Genes: ALDH3B1 or ALDH3A1 or ALDH3B2 or ALDH1A3
   KEGG R03300; MetaNetX MNXR94831 Closed in the default model.

23. MAR06762, EC 2.1.1.6
   3,4-dihydroxyphenylacetate + SAM -> H+ + homovanillate + SAH  (cytosol)
   Genes: COMT or LRRC51 or TOMT
   KEGG R03304; MetaNetX MNXR108084

24. MAR06761, EC 1.2.1.5
   3,4-dihydroxyphenylacetaldehyde + H2O + NADP+ -> 3,4-dihydroxyphenylacetate + 2 H+ + NADPH  (cytosol)
   Genes: ALDH3B1 or ALDH3A1 or ALDH3B2 or ALDH1A3
   KEGG R03302; MetaNetX MNXR94839 Closed in the default model.

25. MAR06763, EC 2.1.1.6
   dopamine + SAM -> 3-methoxytyramine + H+ + SAH  (cytosol)
   Genes: COMT or LRRC51 or TOMT
   KEGG R04301; MetaNetX MNXR97752

26. MAR06764, EC 1.4.3.4
   3-methoxytyramine + H2O + O2 -> 3-methoxy-4-hydroxyphenylacetaldehyde + H+ + H2O2 + NH3  (cytosol)
   Genes: MAOB or MAOA
   KEGG R04890; MetaNetX MNXR94931 Closed in the default model.

27. MAR06766, EC 1.2.1.5
   3-methoxy-4-hydroxyphenylacetaldehyde + H2O + NAD+ -> 2 H+ + homovanillate + NADH  (cytosol)
   Genes: ALDH3B1 or ALDH3A1 or ALDH3B2 or ALDH1A3
   Evidence: PMID 17379813, 18621017
   KEGG R04888; MetaNetX MNXR109194, MNXR94912 Closed in the default model.

28. MAR06767, EC 1.2.1.5
   3-methoxy-4-hydroxyphenylacetaldehyde + H2O + NADP+ -> 2 H+ + homovanillate + NADPH  (cytosol)
   Genes: ALDH3B1 or ALDH3A1 or ALDH3B2 or ALDH1A3
   Evidence: PMID 1898068
   KEGG R04889; MetaNetX MNXR105380, MNXR109195 Closed in the default model.

29. MAR06765
   3-methoxytyramine + acetaldehyde -> H2O + N-methylsalsolinol  (cytosol)
   Evidence: PMID 8891913, 10556560, 8891913, 8891913, 10556560, 10556560
   MetaNetX MNXR103579 Closed in the default model.

30. MAR06808, EC 1.11.1.7
   dopamine + H2O2 -> dopamine-O-quinone + 2 H2O  (cytosol)
   Genes: PRDX6 or EPX or PXDN or PXDNL or LPO
   Evidence: PMID 9164836
   MetaNetX MNXR103787 Closed in the default model.

31. MAR06811, EC 2.5.1.18
   5-S-glutathionyl-dopamine <-> dopamine-O-quinone + GSH  (cytosol)
   Genes: MGST1 or GSTO2 or GSTP1 or MGST2 or GSTT2 or GSTZ1 or GSTT2B or GSTM1 or GSTM5 or GSTM3 or MGST3 or GSTO1 or HPGDS or GSTM4 or GSTA4 or GSTA3 or GSTA5 or GSTK1 or GSTM2 or GSTA1 or GSTA2
   Evidence: PMID 9164836, 10903891
   MetaNetX MNXR103648

32. MAR06813, EC 1.11.1.7, 1.11.1.8, 1.11.2.2
   dopamine-O-quinone + H2O2 -> dopaminochrome + H+ + 2 H2O  (cytosol)
   Genes: MPO or TPO or PRDX6 or EPX or LPO Closed in the default model.

33. MAR06817, EC 1.6.5.5
   dopaminochrome + H+ + NADPH <-> leukoaminochrome + NADP+  (cytosol)
   Genes: CRYZ
   Evidence: PMID 9164836
   MetaNetX MNXR103695

34. MAR06883, EC 2.5.1.18
   5-S-glutathionyl-L-dopa <-> GSH + L-dopaquinone  (cytosol)
   Genes: MGST1 or GSTO2 or GSTP1 or MGST2 or GSTT2 or GSTZ1 or GSTT2B or GSTM1 or GSTM5 or GSTM3 or MGST3 or GSTO1 or HPGDS or GSTM4 or GSTA4 or GSTA3 or GSTA5 or GSTK1 or GSTM2 or GSTA1 or GSTA2
   Evidence: PMID 10903891, 10903891, 10903891, 10903891
   MetaNetX MNXR103572

35. MAR06876
   2-carboxy-2,3-dihydro-5,6-dihydroxyindole + L-dopaquinone -> L-dopa + L-dopachrome  (cytosol)
   Evidence: PMID 11744399
   KEGG R03672; MetaNetX MNXR108328 Closed in the default model.

36. MAR06888, EC 5.3.3.12
   L-dopachrome -> 5,6-dihydroxyindole-2-carboxylate  (cytosol)
   Genes: DCT
   Rhea 13042, 13041; KEGG R03673; MetaNetX MNXR108329 Closed in the default model.

37. MAR06729, EC 1.14.18.1
   2 H+ + O2 + tyrosine -> H2O + L-dopa  (cytosol)
   Genes: TYR
   KEGG R00731; MetaNetX MNXR106657 Closed in the default model.

38. MAR06768, EC 2.6.1.1, 2.6.1.5, 2.6.1.57
   AKG + tyrosine -> 4-hydroxyphenylpyruvate + glutamate  (cytosol)
   Genes: GOT1 or GOT2 or TAT
   Evidence: PMID 15865, 3207426, 4396841, 7719646, 7999802
   KEGG R00734; MetaNetX MNXR105000

39. MAR06772, EC 1.13.11.27
   4-hydroxyphenylpyruvate + O2 -> CO2 + homogentisate  (cytosol)
   Genes: HPD
   Evidence: PMID 2014797, 3037254, 4627454
   Rhea 16190, 16189; KEGG R02521; MetaNetX MNXR94843 Closed in the default model.

40. MAR06774, EC 1.13.11.5
   homogentisate + O2 -> 4-maleylacetoacetate + H+  (cytosol)
   Genes: HGD
   Evidence: PMID 7705358, 9244427
   Rhea 15450, 15449; KEGG R02519; MetaNetX MNXR100628

41. MAR06776, EC 5.2.1.2
   4-maleylacetoacetate -> fumarylacetoacetate  (cytosol)
   Genes: GSTZ1
   KEGG R03181; MetaNetX MNXR101325

42. MAR06778, EC 3.7.1.2
   fumarylacetoacetate + H2O -> acetoacetate + fumarate + H+  (cytosol)
   Genes: FAH
   Evidence: PMID 8364576
   Rhea 10245, 10244; KEGG R01364; MetaNetX MNXR99706

43. MAR06782, EC 1.1.1.222, 1.1.1.237
   4-hydroxyphenylpyruvate + H+ + NADH -> 4-hydroxyphenyllactate + NAD+  (cytosol)
   KEGG R03336; MetaNetX MNXR94842

44. MAR06783
   4-hydroxyphenyllactate -> 4-coumarate + H2O  (cytosol)
   KEGG R08766; MetaNetX MNXR104661 Closed in the default model.

45. MAR06784, EC 6.2.1.12
   4-coumarate + ATP + CoA -> 4-coumaroyl-CoA + AMP + PPi  (cytosol)
   KEGG R01616; MetaNetX MNXR94998

46. MAR06785
   4-coumaroyl-CoA + CoA + H2O + NAD+ -> 4-hydroxybenzoyl-CoA + acetyl-CoA + H+ + NADH  (cytosol)
   KEGG R08767; MetaNetX MNXR95010

47. MAR06786, EC 3.1.2.23
   4-hydroxybenzoyl-CoA + H2O -> 4-hydroxybenzoate + CoA + H+  (cytosol)
   Rhea 11949, 11948; KEGG R01301; MetaNetX MNXR95011

48. MAR04222, EC 2.6.1.7
   4-hydroxy-2-quinolinecarboxylic acid + glutamate + H2O <-> AKG + kynurenine  (cytosol)
   Genes: AADAT or KYAT3 or KYAT1
   Evidence: PMID 10756023, 10756023

49. MAR04244, EC 2.6.1.7
   3-hydroxy-L-kynurenine + AKG -> 4-(2-amino-3-hydroxyphenyl)-2,4-dioxobutanoate + glutamate  (cytosol)
   Genes: AADAT or KYAT3 or KYAT1
   Evidence: PMID 1017797
   KEGG R04171; MetaNetX MNXR108708, MNXR94895 Closed in the default model.

50. MAR04245
   4-(2-amino-3-hydroxyphenyl)-2,4-dioxobutanoate -> H2O + xanthurenate  (cytosol)
   Evidence: PMID 18124509, 6027578
   Rhea 65893, 65892; KEGG R03954; MetaNetX MNXR105360, MNXR108552 Closed in the default model.

51. MAR04246, EC 2.6.1.7
   3-hydroxy-L-kynurenine + AKG <-> glutamate + H2O + xanthurenate  (cytosol)
   Genes: AADAT or KYAT3 or KYAT1
   Evidence: PMID 10559215, 8908429

52. MAR06725, EC 2.6.1.1, 2.6.1.5, 2.6.1.57
   AKG + phenylalanine <-> glutamate + phenylpyruvate  (cytosol)
   Genes: GOT1 or GOT2 or TAT
   KEGG R00694; MetaNetX MNXR102631

53. MAR06726, EC 1.13.11.27
   O2 + phenylpyruvate -> 2-hydroxyphenylacetate + CO2  (cytosol)
   Genes: HPD
   KEGG R01372

54. MAR04224, EC 3.7.1.3
   H2O + kynurenine -> alanine + anthranilate + H+  (cytosol)
   Genes: KYNU
   Evidence: PMID 12850267, 2243296, 2732805, 377059, 501446, 6027578, 6466295
   KEGG R00987; MetaNetX MNXR100946 Closed in the default model.

55. MAR06720
   2 H+ + kynurenine + UDP-glucuronate -> 3-hydroxykynurenine-O-beta-D-glucoside + UDP  (cytosol)

56. MAR06721, EC 3.5.4.-
   3-hydroxykynurenine-O-beta-D-glucoside + NADH -> 4-(2-amino-3-hydroxyphenyl)-4-oxobutanoic acid-O-glucoside + NAD+ + NH3  (cytosol)
   Evidence: PMID 10409626
   MetaNetX MNXR103675

57. MAR06770, EC 1.4.3.2
   H2O + O2 + tyrosine -> 4-hydroxyphenylpyruvate + H+ + H2O2 + NH3  (cytosol)
   Genes: IL4I1
   Evidence: PMID 15865, 3207426, 4396841, 7719646, 7999802
   KEGG R00729; MetaNetX MNXR104995

58. MAR06787, EC 4.1.1.28
   H+ + tyrosine -> CO2 + tyramine  (cytosol)
   Genes: DDC
   KEGG R00736; MetaNetX MNXR104990

59. MAR06789, EC 1.4.3.4, 1.4.3.21
   H2O + O2 + tyramine -> 4-hydroxyphenylacetaldehyde + H+ + H2O2 + NH3  (cytosol)
   Genes: AOC1 or MAOB or AOC3 or AOC2 or MAOA
   KEGG R02382; MetaNetX MNXR104996

60. MAR06790, EC 1.2.1.5
   4-hydroxyphenylacetaldehyde + H2O + NAD+ -> 4-hydroxyphenylacetate + 2 H+ + NADH  (cytosol)
   Genes: ALDH3B1 or ALDH3A1 or ALDH3B2 or ALDH1A3
   KEGG R02695; MetaNetX MNXR95004 Closed in the default model.

61. MAR06791, EC 1.2.1.5
   4-hydroxyphenylacetaldehyde + H2O + NADP+ -> 4-hydroxyphenylacetate + 2 H+ + NADPH  (cytosol)
   Genes: ALDH3B1 or ALDH3A1 or ALDH3B2 or ALDH1A3
   KEGG R02697; MetaNetX MNXR95016

62. MAR06874, EC 1.14.18.1
   O2 + tyrosine -> H2O + L-dopaquinone  (cytosol)
   Genes: TYR
   KEGG R02078; MetaNetX MNXR107301 Closed in the default model.

63. MAR04214, EC 1.13.11.11, 1.13.11.52
   O2 + tryptophan -> L-formylkynurenine  (cytosol)
   Genes: IDO1 or TDO2 or IDO2
   Evidence: PMID 10564724, 446865, 7514170
   KEGG R00678; MetaNetX MNXR104944

64. MAR04216, EC 3.5.1.49, 3.5.1.9
   H2O + L-formylkynurenine -> formate + H+ + kynurenine  (cytosol)
   Genes: AFMID
   KEGG R01958; MetaNetX MNXR99596

65. MAR04218, EC 3.7.1.3
   H2O + L-formylkynurenine -> alanine + formylanthranilate + H+  (cytosol)
   Genes: KYNU
   Evidence: PMID 11354681, 162555, 17334708, 1772066
   KEGG R03936; MetaNetX MNXR101060, MNXR108539

66. MAR04219, EC 3.5.1.9
   formylanthranilate + H2O -> anthranilate + formate + H+  (cytosol)
   Genes: AFMID
   Evidence: PMID 4140137, 4190298
   KEGG R00988; MetaNetX MNXR105316, MNXR106774

67. MAR04220, EC 1.14.13.9
   3-hydroxy-L-kynurenine + H2O + NADP+ -> H+ + kynurenine + NADPH + O2  (cytosol)
   Genes: KMO
   Rhea 20548, 20545; KEGG R01960; MetaNetX MNXR100947 Closed in the default model.

68. MAR04225, EC 3.7.1.3
   3-hydroxy-L-kynurenine + H2O -> 3-hydroxyanthranilate + alanine  (cytosol)
   Genes: KYNU
   KEGG R02668; MetaNetX MNXR100656

69. MAR04231, EC 4.1.1.45
   2-amino-3-carboxymuconate semialdehyde + H+ -> 2-aminomuconate semialdehyde + CO2  (cytosol)
   Genes: ACMSD
   Evidence: PMID 12140278
   KEGG R04323; MetaNetX MNXR102410

70. MAR04232
   2-aminomuconate semialdehyde <-> H+ + H2O + picolinic acid  (cytosol)
   Evidence: PMID 9291104
   MetaNetX MNXR103449

71. MAR04233, EC 1.2.1.32
   2-aminomuconate semialdehyde + H2O + NAD+ -> 2-aminomuconate + 2 H+ + NADH  (cytosol)
   KEGG R03889; MetaNetX MNXR95796 Closed in the default model.

72. MAR04235, EC 1.5.1.-
   2-aminomuconate + H2O + NADPH -> 2-oxoadipate + NADP+ + NH3  (cytosol)
   KEGG R01938; MetaNetX MNXR95807 Closed in the default model.

73. MAR04242, EC 1.3.8.6
   glutaryl-CoA + H+ + ubiquinone -> CO2 + crotonyl-CoA + ubiquinol  (mitochondria)
   Genes: GCDH
   Evidence: PMID 3081514
   KEGG R02487; MetaNetX MNXR100293

74. MAR04243, EC 1.3.8.6
   FAD + glutaryl-CoA + H+ -> CO2 + crotonyl-CoA + FADH2  (mitochondria)
   Genes: GCDH
   KEGG R02487

75. MAR06707, EC 4.1.1.28
   H+ + tryptophan -> CO2 + tryptamine  (cytosol)
   Genes: DDC
   KEGG R00685; MetaNetX MNXR101250

76. MAR06713, EC 1.4.3.4, 1.4.3.22
   H2O + O2 + tryptamine -> H+ + H2O2 + indole-3-acetaldehyde + NH3  (cytosol)
   Genes: AOC1 or MAOB or MAOA
   KEGG R02173; MetaNetX MNXR104952

77. MAR06714, EC 1.2.1.3
   H2O + indole-3-acetaldehyde + NAD+ -> 2 H+ + indoleacetate + NADH  (cytosol)
   Genes: ALDH3A2 or ALDH2 or ALDH1B1 or ALDH9A1 or ALDH7A1
   KEGG R02678; MetaNetX MNXR95744

78. MAR06716, EC 1.13.11.52
   5-hydroxy-L-tryptophan + O2 -> 5-hydroxy-N-formylkynurenine  (cytosol)
   Genes: IDO1 or IDO2
   KEGG R02702; MetaNetX MNXR107677

79. MAR06717, EC 3.5.1.9
   5-hydroxy-N-formylkynurenine + H2O -> 5-hydroxykynurenine + formate + H+  (cytosol)
   Genes: AFMID
   KEGG R04911; MetaNetX MNXR109212

80. MAR06718, EC 4.1.1.28
   5-hydroxykynurenine + H+ -> 5-hydroxykynurenamine + CO2  (cytosol)
   Genes: DDC
   KEGG R04909; MetaNetX MNXR109210

81. MAR06719, EC 1.4.3.4
   5-hydroxykynurenamine + O2 -> 4,6-dihydroxyquinoline + H+ + H2O2 + NH3  (cytosol)
   Genes: MAOB or MAOA
   KEGG R04908; MetaNetX MNXR109209, MNXR95086

82. MAR06734
   H2O + salsolinol -> acetaldehyde + dopamine  (cytosol)
   Evidence: PMID 8891913, 10556560, 8891913, 10556560, 8891913, 10556560
   MetaNetX MNXR103573 Closed in the default model.

83. MAR06736, EC 2.1.1.6
   salsolinol + SAM -> H+ + N-methylsalsolinol + SAH  (cytosol)
   Genes: COMT or LRRC51 or TOMT
   Evidence: PMID 10556560, 8891913, 10556560, 8891913, 10556560, 8891913, 10556560, 8891913
   MetaNetX MNXR103578

84. MAR06740, EC 4.1.1.28
   salsolinol-1-carboxylate -> 1,2-dehydrosalsolinol + CO2 + 2 H+  (cytosol)
   Genes: DDC
   Evidence: PMID 10556560, 8891913, 10556560, 8891913, 10556560, 8891913, 10556560, 8891913
   MetaNetX MNXR103576

85. MAR06807
   6,7-dihydroxy-1,2,3,4-tetrahydroisoquinoline + H2O -> dopamine + formaldehyde  (cytosol)
   Evidence: PMID 8891913
   MetaNetX MNXR103617 Closed in the default model.

86. MAR06849, EC 1.97.1.10
   3,5-diiodo-L-thyronine + NADPH <-> 3-monoiodo-L-thyronine + iodide + NADP+  (endoplasmic reticulum)
   Genes: DIO2 or DIO1

87. MAR06841, EC 1.97.1.10
   3,5-diiodo-L-thyronine + iodide + NADP+ <-> NADPH + triiodothyronine  (endoplasmic reticulum)
   Genes: DIO2 or DIO1

88. MAR06875
   2-carboxy-2,3-dihydro-5,6-dihydroxyindole + H+ -> L-dopaquinone  (cytosol)
   Evidence: PMID 11744399
   KEGG R02962; MetaNetX MNXR107855 Closed in the default model.

89. MAR06877
   5-S-cysteinyldopa -> cysteine + L-dopaquinone  (cytosol)
   Evidence: PMID 8931873, 8819121, 8819121, 8931873, 8819121, 8931873
   KEGG R08848; MetaNetX MNXR112341 Closed in the default model.

90. MAR07628, EC 1.11.1.7
   O2 + phenylalanine -> 2-phenylacetamide + CO2 + H2O  (cytosol)
   Genes: PRDX6 or EPX or PXDN or PXDNL or LPO
   KEGG R00690; MetaNetX MNXR106645 Closed in the default model.

91. MAR07756, EC 3.5.1.4
   2-phenylacetamide + H2O -> H+ + NH3 + phenylacetate  (cytosol)
   Genes: FAAH2
   KEGG R02540; MetaNetX MNXR95813 Closed in the default model.

92. MAR08794
   ATP + CoA + phenylacetate -> AMP + phenylacetyl-CoA + PPi  (cytosol)
   KEGG R02539; MetaNetX MNXR102315

93. MAR08795
   glutamine + phenylacetyl-CoA -> CoA + phenylacetylglutamine  (cytosol)
   KEGG R02576; MetaNetX MNXR102611

94. MAR08796, EC 2.3.1.13
   glycine + phenylacetyl-CoA -> CoA + H+ + phenylacetylglycine  (cytosol)
   Genes: GLYAT
   Rhea 27851, 27850; KEGG R05841; MetaNetX MNXR102612 Closed in the default model.

95. MAR08539, EC 1.14.16.1
   O2 + phenylalanine + tetrahydrobiopterin -> 4alpha-hydroxytetrahydrobiopterin + tyrosine  (cytosol)
   Genes: PAH
   KEGG R07211; MetaNetX MNXR102633 Closed in the default model.

96. MAR06826, EC 1.97.1.10, 1.97.1.11
   3,3-diiodo-L-thyronine + iodide + NADP+ -> NADPH + triiodothyronine  (cytosol)
   Genes: DIO3 or DIO2 or DIO1 Closed in the default model.

97. MAR06854, EC 1.97.1.10
   iodide + NADP+ + triiodothyronine <-> NADPH + thyroxine  (cytosol)
   Genes: DIO2 or DIO1
   KEGG R03734; MetaNetX MNXR108382

98. MAR06829, EC 2.8.2.-
   3,3-diiodo-L-thyronine + PAPS -> 3,3-diiodo-L-thyronine-4-O-sulfate + H+ + PAP  (cytosol)
   Genes: NDST1 or UST or CHST10 or CHST8 or SULT4A1 or CHST5 or HS6ST1 or NDST4 or CHST4 or CHST7 or HS2ST1 or CHST9 or GAL3ST2 or NDST3 or NDST2 or HS6ST2 or SULT1B1 or CHST2 or GAL3ST3 or CHST6 or HS6ST3 or GAL3ST4 or SULT1C4 or SULT1C2
   Evidence: PMID 10199779, 9463486, 8767510, 11397879, 12039030
   MetaNetX MNXR103478 Closed in the default model.

99. MAR06831, EC 3.1.6.2
   3,3-diiodo-L-thyronine-4-O-sulfate + H2O -> 3,3-diiodo-L-thyronine + H+ + sulfate  (cytosol)
   Genes: STS
   Evidence: PMID 8767510, 2765556, 7263841, 11861502, 3988241
   MetaNetX MNXR103477 Closed in the default model.

100. MAR06834, EC 1.97.1.10
   3,3-diiodo-L-thyronine + iodide + NADP+ -> NADPH + reverse triiodthyronine  (cytosol)
   Genes: DIO2 or DIO1 Closed in the default model.

101. MAR06838, EC 2.8.2.-
   PAPS + reverse triiodthyronine -> 3,5,3-triiodothyronine-4-sulfate + H+ + PAP  (cytosol)
   Genes: SULT1B1 or SULT1C2
   Evidence: PMID 10199779, 9463486, 8767510, 11397879, 12039030
   MetaNetX MNXR103478 Closed in the default model.

102. MAR06839, EC 3.1.6.2
   3,5,3-triiodothyronine-4-sulfate + H2O -> H+ + reverse triiodthyronine + sulfate  (cytosol)
   Genes: STS
   Evidence: PMID 3988241, 8767510, 2765556, 7263841, 11861502 Closed in the default model.

103. MAR06844, EC 2.8.2.-
   3,5-diiodo-L-thyronine + PAPS -> 3,5-diiodo-L-thyronine-4-O-sulfate + H+ + PAP  (cytosol)
   Genes: SULT1B1 or SULT1C2
   Evidence: PMID 10199779, 9463486, 8767510, 11397879, 12039030
   MetaNetX MNXR103478 Closed in the default model.

104. MAR06845, EC 3.1.6.2
   3,5-diiodo-L-thyronine-4-O-sulfate + H2O -> 3,5-diiodo-L-thyronine + H+ + sulfate  (cytosol)
   Genes: STS
   Evidence: PMID 3988241, 8767510, 2765556, 7263841, 11861502 Closed in the default model.

105. MAR06850, EC 2.8.2.-
   3-monoiodo-L-thyronine + PAPS -> 3-monoiodo-L-thyronine-4-O-sulfate + H+ + PAP  (cytosol)
   Genes: SULT1B1 or SULT1C2
   Evidence: PMID 10199779, 9463486, 8767510, 11397879, 12039030
   MetaNetX MNXR103478 Closed in the default model.

106. MAR06851, EC 3.1.6.2
   3-monoiodo-L-thyronine-4-O-sulfate + H2O -> 3-monoiodo-L-thyronine + H+ + sulfate  (cytosol)
   Genes: STS
   Evidence: PMID 3988241, 8767510, 2765556, 7263841, 11861502
   MetaNetX MNXR103480 Closed in the default model.

Genes: PAH, IDO1, TDO2, IDO2, AFMID, KYNU, KMO, AADAT, KYAT3, KYAT1, ACMSD, GCDH, DDC, AOC1, MAOB, MAOA, ALDH3A2, ALDH2, ALDH1B1, ALDH9A1, ALDH7A1, GOT1, GOT2, TAT, HPD, TH, TYR, COMT, LRRC51, TOMT, DBH, PNMT, ALDH3B1, ALDH3A1, ALDH3B2, ALDH1A3, ADHFE1, ADH6, ADH1A, ADH7, ADH1B, ADH5, ADH4, ADH1C, AOC3, AOC2, IL4I1, HGD, GSTZ1, FAH, PRDX6, EPX, PXDN, PXDNL, LPO, MGST1, GSTO2, GSTP1, MGST2, GSTT2, GSTT2B, GSTM1, GSTM5, GSTM3, MGST3, GSTO1, HPGDS, GSTM4, GSTA4, GSTA3, GSTA5, GSTK1, GSTM2, GSTA1, GSTA2, MPO, TPO, CRYZ, DIO3, DIO2, DIO1, NDST1, UST, CHST10, CHST8, SULT4A1, CHST5, HS6ST1, NDST4, CHST4, CHST7, HS2ST1, CHST9, GAL3ST2, NDST3, NDST2, HS6ST2, SULT1B1, CHST2, GAL3ST3, CHST6, HS6ST3, GAL3ST4, SULT1C4, SULT1C2, STS, DCT, FAAH2, GLYAT